Cardiolipin Biosynthesis CL(12:0/18:2(9Z,11Z)/a-21:0/22:0) (SMP0191309)

Organism: Homo sapiens
Category: Metabolite Pathway / Metabolic

Description:
Cardiolipin (CL) is an important component of the inner mitochondrial membrane where it constitutes about 20% of the total lipid composition. It is essential for the optimal function of numerous enzymes that are involved in mitochondrial energy metabolism (Wikipedia). Cardiolipin biosynthesis occurs mainly in the mitochondria, but there also exists an alternative synthesis route for CDP-diacylglycerol that takes place in the endoplasmic reticulum. This second route may supplement this pathway. All membrane-localized enzymes are coloured dark green in the image. First, dihydroxyacetone phosphate (or glycerone phosphate) from glycolysis is used by the cytosolic enzyme glycerol-3-phosphate dehydrogenase [NAD(+)] to synthesize sn-glycerol 3-phosphate. Second, the mitochondrial outer membrane enzyme glycerol-3-phosphate acyltransferase esterifies an acyl-group to the sn-1 position of sn-glycerol 3-phosphate to form 1-acyl-sn-glycerol 3-phosphate (lysophosphatidic acid or LPA). Third, the enzyme 1-acyl-sn-glycerol-3-phosphate acyltransferase converts LPA into phosphatidic acid (PA or 1,2-diacyl-sn-glycerol 3-phosphate) by esterifying an acyl-group to the sn-2 position of the glycerol backbone. PA is then transferred to the inner mitochondrial membrane to continue cardiolipin synthesis. Fourth, magnesium-dependent phosphatidate cytidylyltransferase catalyzes the conversion of PA into CDP-diacylglycerol. Fifth, CDP-diacylglycerol--glycerol-3-phosphate 3-phosphatidyltransferase synthesizes phosphatidylglycerophosphate (PGP). Sixth, phosphatidylglycerophosphatase and protein-tyrosine phosphatase dephosphorylates PGP to form phosphatidylglycerol (PG). Last, cardiolipin synthase catalyzes the synthesis of cardiolipin by transferring a phosphatidyl group from a second CDP-diacylglycerol to PG. It requires a divalent metal cation cofactor.

References:
PMID 16678169, PMID 21173190, PMID 22409430, PMID 16460752, PMID 24549054, PMID 7772607, PMID 14702039, PMID 17974005